Glycolysis / Gluconeogenesis in Staphylococcus saprophyticus
Subsystem of 29385.324 (emmamglass/PATHGENN), a genome-scale metabolic model of Staphylococcus saprophyticus. It holds 31 reactions and 57 genes.
The model file names no subsystems; reactions are grouped by the subsystem or pathway that their identifiers have in BiGG, VMH, KEGG or MetaCyc, so a group may be only a fragment of its pathway.
The model names genes by KEGG entries, such as ssp:SSP0483. These are probably homologs, not this organism's own genes.

1. 2-Phospho-D-glycerate 2,3-phosphomutase, EC 5.4.2.1, 5.4.2.11, 5.4.2.12
   3-Phosphoglycerate <=> 2-Phospho-D-glycerate  (cytosol)
   Genes: ssp:SSP0483 or ssp:SSP2337 or ssp:SSP1913

2. 14-3-2-protein, EC 4.2.1.11
   2-Phospho-D-glycerate <=> H2O + Phosphoenolpyruvate  (cytosol)
   Genes: ssp:SSP1912

3. ATP:oxaloacetate carboxy-lyase (transphosphorylating), EC 4.1.1.49
   ATP + Oxaloacetate <=> ADP + CO2 + Phosphoenolpyruvate  (cytosol)
   Genes: ssp:SSP0975

4. ATP:pyruvate 2-O-phosphotransferase, EC 2.7.1.40
   ADP + Phosphoenolpyruvate + H+ <=> ATP + Pyruvate  (cytosol)
   Genes: ssp:SSP1069

5. pyruvate dehydrogenase E1 component alpha subunit, EC 1.2.4.1, 2.2.1.6, 4.1.1.1
   TPP + Pyruvate + H+ => 2-Hydroxyethyl-ThPP + CO2  (cytosol)
   Genes: ssp:SSP1695 or ssp:SSP0824 or ssp:SSP1696 or ssp:SSP0082 or ssp:SSP0823

6. 2-(alpha-Hydroxyethyl)thiamine diphosphate:lipoamide, EC 1.2.4.1
   Lipoamide + 2-Hydroxyethyl-ThPP <=> TPP + S-Acetyldihydrolipoamide  (cytosol)
   Genes: ssp:SSP1695 or ssp:SSP1696

7. DIHYDLIPACETRANS-RXN, EC 2.3.1.12
   Acetyl-CoA + Dihydrolipoamide <=> S-Acetyldihydrolipoamide + CoA  (cytosol)
   Genes: ssp:SSP1694

8. pyruvate synthase, EC 1.2.7.-, 1.2.7.1
   2 Oxidizedferredoxin + CoA + Pyruvate <=> 2 Reducedferredoxin + CO2 + Acetyl-CoA + H+  (cytosol)
   Genes: ssp:SSP1475 or ssp:SSP1476

9. (S)-Lactate:NAD+ oxidoreductase, EC 1.1.1.27
   NAD + L-Lactate <=> NADH + Pyruvate + H+  (cytosol)
   Genes: ssp:SSP0249 or ssp:SSP1001

10. ALCOHOL-DEHYDROG-RXN, EC 1.1.1.1, 1.1.1.71
   Ethanol + NAD <=> Acetaldehyde + NADH + H+  (cytosol)
   Genes: barn:D1092_04915 or ssp:SSP1623 or efa:EF0111 or ene:ENT_01630 or reh:H16_B1699 or sca:SCA_2372

11. Aldehyde Dehydrogenase, Putative (Aldh), EC 1.2.1.3, 1.2.1.5
   H2O + NAD + Acetaldehyde <=> NADH + Acetate + 2 H+  (cytosol)
   Genes: ssp:SSP0762 or ssp:SSP0871 or snl:BJD96_13970 or sld:T261_0279

12. Acetyl-Coa Synthetase, EC 6.2.1.1
   ATP + CoA + Acetate => PPi + AMP + Acetyl-CoA + H+  (cytosol)
   Genes: ssp:SSP1030 or ssp:SSP2389

13. Enzyme N6-(Dihydrolipoyl)Lysine:Nad+ Oxidoreductase; Dihydrolipoyl Dehydrogenase, EC 1.8.1.4
   Dihydrolipoamide-E + NAD <=> Enzyme N6-(lipoyl)lysine + NADH + H+  (cytosol)
   Genes: grc:GI584_10235 or ssp:SSP1693 or ssp:SSP1237

14. Aldose 1-epimerase, EC 5.1.3.3
   D-Glucose <=> beta-D-Glucose  (cytosol)
   Genes: ssp:SSP0566

15. Glucokinase, EC 2.7.1.1, 2.7.1.2
   ATP + beta-D-Glucose <=> ADP + H+ + beta-D-Glucose 6-phosphate  (cytosol)
   Genes: rbn:RBXJA2T_07373 or cbn:CbC4_0653 or myl:C3E77_01360 or rgu:A4W93_04245 or ssp:SSP1209

16. Glucose-6-Phosphate Isomerase, EC 5.1.3.15, 5.3.1.9
   D-glucose-6-phosphate <=> beta-D-Glucose 6-phosphate  (cytosol)
   Genes: ers:K210_07615 or ssp:SSP1813

17. Glucose-6-Phosphate Isomerase, EC 5.3.1.9
   beta-D-Glucose 6-phosphate <=> D-fructose-6-phosphate  (cytosol)
   Genes: ers:K210_07615 or ssp:SSP1813

18. Salicin 6-phosphate glucohydrolase, EC 3.2.1.86
   Salicin-6P + H2O <=> Saligenin + beta-D-Glucose 6-phosphate  (cytosol)
   Genes: sscu:CEP64_10740 or ssp:SSP0125 or sxl:SXYLSMQ121_0523

19. Arbutin 6-phosphate glucohydrolase, EC 3.2.1.86
   Arbutin-6P + H2O <=> Quinol + beta-D-Glucose 6-phosphate  (cytosol)
   Genes: sscu:CEP64_10740 or ssp:SSP0125 or sxl:SXYLSMQ121_0523

20. Protein-N(pai)-phosphohistidine:sugar N(pai)-phosphotransferase, EC 2.7.1.69
   Protein N-pros-phosphohistidine + ALPHA-D-GLUCOSE <=> Protein histidine + 6-O-phosphonato-alpha-D-glucopyranose  (cytosol)
   Genes: ssp:SSP0336 or sarl:SAP2_19690 or snl:BJD96_01590 or ssp:SSP0234 or ssp:SSP1317

21. Protein-N(pai)-phosphohistidine:sugar N(pai)-phosphotransferase, EC 2.7.1.69
   Salicin + Protein N-pros-phosphohistidine <=> Salicin-6P + Protein histidine  (cytosol)
   Genes: sarl:SAP2_19690 or ssp:SSP1317

22. Protein-N(pai)-phosphohistidine:sugar N(pai)-phosphotransferase, EC 2.7.1.69
   Ursin + Protein N-pros-phosphohistidine <=> Arbutin-6P + Protein histidine  (cytosol)
   Genes: sarl:SAP2_19690 or ssp:SSP1317

23. RXN-6182, EC 5.3.1.9
   6-O-phosphonato-alpha-D-glucopyranose <=> 6-O-phosphonato-beta-D-fructofuranose  (cytosol)
   Genes: ers:K210_07615 or ssp:SSP1813

24. D-fructose 1,6-diphosphatase, EC 3.1.3.11
   1,6-di-O-phosphonato-beta-D-fructofuranose + H2O <=> Phosphate + 6-O-phosphonato-beta-D-fructofuranose  (cytosol)
   Genes: ssp:SSP0398

25. 6-phosphofructokinase, EC 2.7.1.11
   ATP + 6-O-phosphonato-beta-D-fructofuranose <=> ADP + H+ + 1,6-di-O-phosphonato-beta-D-fructofuranose  (cytosol)
   Genes: seqo:SE1039_15180

26. 1,6-Diphosphofructose aldolase, EC 4.1.2.13
   1,6-di-O-phosphonato-beta-D-fructofuranose <=> Glycerone-phosphate + Glyceraldehyde3-phosphate  (cytosol)
   Genes: ssp:SSP0191 or ssp:SSP0759

27. Triosephosphate Isomerase, EC 5.3.1.1
   Glyceraldehyde3-phosphate <=> Glycerone-phosphate  (cytosol)
   Genes: ssp:SSP1914

28. 3-phosphoglyceraldehyde dehydrogenase, EC 1.2.1.12, 1.2.1.59
   Glyceraldehyde3-phosphate + NAD + Phosphate <=> 1,3-Bisphospho-D-glycerate + NADH + H+  (cytosol)
   Genes: ssp:SSP1078 or ssp:SSP1916

29. 3-PGK, EC 2.7.2.3
   ATP + 3-Phosphoglycerate <=> ADP + 1,3-Bisphospho-D-glycerate  (cytosol)
   Genes: ssp:SSP1915

30. ATP:alpha-D-glucose 6-phosphotransferase, EC 2.7.1.1, 2.7.1.2
   ATP + ALPHA-D-GLUCOSE <=> ADP + H+ + 6-O-phosphonato-alpha-D-glucopyranose  (cytosol)
   Genes: rbn:RBXJA2T_07373 or cbn:CbC4_0653 or myl:C3E77_01360 or rgu:A4W93_04245 or ssp:SSP1209

31. Phosphoglucomutase, EC 5.4.2.2, 5.4.2.5
   Glucose-1-phosphate <=> D-glucose-6-phosphate  (cytosol)
   Genes: stur:STURON_00823 or ssp:SSP1737